v4.1.2 (JBiaggi/GECKO): Folate biosynthesis
Organism: Yarrowia lipolytica
15 reactions and 8 genes.

1. 4-amino-4-deoxychorismate synthase (y000066), EC 2.6.1.85
   3.0124 prot_Q6CHS7 + chorismate + L-glutamine => 4-amino-4-deoxychorismate + L-glutamate  (cytoplasm)
   Genes: YALI0A05379g
   Note: Reaction included due to orthology with S. cerevisiae gene, added by getModelFromHomology

2. dihydrofolate synthase (y000346), EC 6.3.2.12
   9.75134 prot_Q6CHD4 + 7,8-dihydropteroate + ATP + L-glutamate => ADP + dihydrofolic acid + H+ + phosphate  (cytoplasm)
   Genes: YALI0A10032g
   Evidence: PMID 11731153
   Note: Reaction included due to orthology with S. cerevisiae gene, added by getModelFromHomology

3. dihydrofolate reductase (y000344), EC 1.5.1.3
   0.0270973 prot_Q6CC38 + dihydrofolic acid + H+ + NADPH => NADP(+) + THF  (cytoplasm)
   Genes: YALI0C12771g
   Note: Reaction included due to orthology with S. cerevisiae gene, added by getModelFromHomology

4. tetrahydrofolate:L-glutamate gamma-ligase (ADP-forming) (y001031_EXP_1), EC 6.3.2.17
   92.7342 prot_Q6CHD4 + ATP + L-glutamate + THF => 5,6,7,8-tetrahydrofolyl-L-glutamic acid + ADP + H+ + phosphate  (cytoplasm)
   Genes: YALI0A10032g
   Evidence: PMID 10799479, 21190580

5. tetrahydrofolate:L-glutamate gamma-ligase (ADP-forming) (reversible) (y001031_REV_EXP_1), EC 6.3.2.17
   24.7618 prot_Q6CHD4 + 5,6,7,8-tetrahydrofolyl-L-glutamic acid + ADP + H+ + phosphate => ATP + L-glutamate + THF  (cytoplasm)
   Genes: YALI0A10032g
   Evidence: PMID 10799479, 21190580

6. tetrahydrofolate:L-glutamate gamma-ligase (ADP-forming) (y001031_EXP_2), EC 6.3.2.17
   6.55137 prot_Q6C4Q7 + ATP + L-glutamate + THF => 5,6,7,8-tetrahydrofolyl-L-glutamic acid + ADP + H+ + phosphate  (cytoplasm)
   Genes: YALI0E24497g
   Evidence: PMID 10799479, 21190580

7. tetrahydrofolate:L-glutamate gamma-ligase (ADP-forming) (reversible) (y001031_REV_EXP_2), EC 6.3.2.17
   4.77775 prot_Q6C4Q7 + 5,6,7,8-tetrahydrofolyl-L-glutamic acid + ADP + H+ + phosphate => ATP + L-glutamate + THF  (cytoplasm)
   Genes: YALI0E24497g
   Evidence: PMID 10799479, 21190580

8. dihydrofolate reductase (y000345), EC 1.5.1.3
   0.0270973 prot_Q6CC38 [cytoplasm] + dihydrofolic acid [mitochondrion] + H+ [mitochondrion] + NADPH [mitochondrion] => NADP(+) [mitochondrion] + THF [mitochondrion]
   Genes: YALI0C12771g
   Note: Reaction included due to orthology with S. cerevisiae gene, added by getModelFromHomology

9. dihydroneopterin aldolase (y000347), EC 2.5.1.15, 2.7.6.3, 4.1.2.25
   45.6848 prot_Q6CI15 [cytoplasm] + 7,8-dihydroneopterin [mitochondrion] => 2-amino-6-(hydroxymethyl)-7,8-dihydropteridin-4-ol [mitochondrion] + glycolaldehyde [mitochondrion]
   Genes: YALI0A02541g
   Note: Reaction included due to orthology with S. cerevisiae gene, added by getModelFromHomology

10. 2-amino-4-hydroxy-6-hydroxymethyldihydropteridine diphosphokinase (y000017), EC 2.5.1.15, 2.7.6.3, 4.1.2.25
   25.9013 prot_Q6CI15 [cytoplasm] + 2-amino-6-(hydroxymethyl)-7,8-dihydropteridin-4-ol [mitochondrion] + ATP [mitochondrion] => (2-amino-4-hydroxy-7,8-dihydropteridin-6-yl)methyl trihydrogen diphosphate [mitochondrion] + AMP [mitochondrion] + H+ [mitochondrion]
   Genes: YALI0A02541g
   Note: Reaction included due to orthology with S. cerevisiae gene, added by getModelFromHomology

11. dihydropteroate synthase (y000351), EC 2.5.1.15, 2.7.6.3, 4.1.2.25
   46.5695 prot_Q6CI15 [cytoplasm] + (2-amino-4-hydroxy-7,8-dihydropteridin-6-yl)methyl trihydrogen diphosphate [mitochondrion] + 4-aminobenzoate [mitochondrion] => 7,8-dihydropteroate [mitochondrion] + diphosphate [mitochondrion]
   Genes: YALI0A02541g
   Note: Reaction included due to orthology with S. cerevisiae gene, added by getModelFromHomology

12. dihydropteroate synthase (y000350), EC 2.5.1.15, 2.7.6.3, 4.1.2.25
   25.9013 prot_Q6CI15 [cytoplasm] + 2-amino-6-(hydroxymethyl)-7,8-dihydropteridin-4-ol [mitochondrion] + 4-aminobenzoate [mitochondrion] => 7,8-dihydropteroate [mitochondrion] + H2O [mitochondrion]
   Genes: YALI0A02541g
   Note: Reaction included due to orthology with S. cerevisiae gene, added by getModelFromHomology

13. GTP cyclohydrolase I (y000524), EC 3.5.4.16
   15.9574 prot_Q6CHC2 + GTP + H2O => 7,8-dihydroneopterin 3'-triphosphate + formate + H+  (cytoplasm)
   Genes: YALI0A10310g
   Note: Reaction included due to orthology and bidirectional BLAST with S. cerevisiae gene, added by getModelFromHomology

14. alkaline phosphatase (dihydroneopterin) (y000188), EC 3.1.3.1, 3.1.3.54, 3.1.7.6
   111.124 prot_Q6C1F6 + 7,8-dihydroneopterin 3'-triphosphate + 3 H2O => 7,8-dihydroneopterin + 2 H+ + 3 phosphate  (cytoplasm)
   Genes: YALI0F16709g
   Note: Reaction included due to orthology and bidirectional BLAST with S. cerevisiae gene, added by getModelFromHomology

15. GTP cyclohydrolase II (y000525), EC 3.5.4.25
   0.022302 prot_Q6C7A9 + GTP + 3 H2O => 2,5-diamino-4-hydroxy-6-(5-phosphoribosylamino)pyrimidine + diphosphate + formate + 2 H+  (cytoplasm)
   Genes: YALI0E02288g
   Note: Reaction included due to orthology and bidirectional BLAST with S. cerevisiae gene, added by getModelFromHomology